KBase model GCF_000165715.2: Nitrogen metabolism
Organism: Rubinisphaera brasiliensis DSM 5305
6 reactions and 6 genes.
The model file names no subsystems; reactions are grouped by the subsystem or pathway that their identifiers have in BiGG, VMH, KEGG or MetaCyc, so a group may be only a fragment of its pathway.

reaction | equation | compartment | EC | gene rule | PMID
rxn00102_c0: carbonate hydro-lyase (carbon-dioxide-forming) | H+ + H2CO3 ⇌ H2O + CO2 | cytosol | 4.2.1.1 | PLABR_RS14875 and PLABR_RS07520 | -
rxn05893_c0: Ammonia:ferredoxin oxidoreductase | 2 H2O + NH3 + 6 Oxidizedferredoxin ⇌ 8 H+ + Nitrite + 6 Reducedferredoxin | cytosol | 1.7.7.1 | PLABR_RS16350 | -
rxn00568_c0: ammonium-hydroxide:NADP+ oxidoreductase | 3 NADH + 5 H+ + Nitrite → 2 H2O + 3 NAD + NH3 | cytosol | 1.6.6.-, 1.7.1.15, 1.7.1.4 | PLABR_RS16355 | -
rxn03978_c0: ammonia:ferricytochrome-c oxidoreductase | 2 H2O + NH3 + 6 Cytochrome c3+ ⇌ 8 H+ + Nitrite + 6 Cytochrome c2+ | cytosol | 1.7.2.2 | PLABR_RS21610 | -
rxn03990_c0: nitric oxide, NAD(P)H2:oxygen oxidoreductase | NADH + 2 O2 + 2 NO ⇌ NAD + H+ + 2 Nitrate | cytosol | 1.14.12.17 | PLABR_RS04270 | -
rxn03991_c0: nitric oxide, NADPH2:oxygen oxidoreductase | NADPH + 2 O2 + 2 NO ⇌ NADP + H+ + 2 Nitrate | cytosol | 1.14.12.17 | PLABR_RS04270 | -